One subsystem of Model Exported from COBRA Toolbox (hongzhonglu/yeast_GEM_multi_omics_analysis), a genome-scale metabolic model of Saccharomyces cerevisiae S288C: 4 reactions and 3 genes.

1. aldehyde dehydrogenase (3-aminopropanal, NAD)
   3-aminopropanal + H2O + NAD => beta-alanine + 2 H+ + NADH  (cytoplasm)
   Genes: HFD1 [YMR110C] or ALD3 [YMR169C] or ALD2 [YMR170C]

2. beta-alanine:2-oxoglutarate aminotransferase
   2-oxoglutarate + beta-alanine <=> L-glutamate + 3-oxopropanoate  (cytoplasm)
   Note: metabolites observed in metabolomics data (PR #156)

3. 3-Oxopropanoate:NAD+ oxidoreductase (decarboxylating, CoA-acetylating)
   coenzyme A + NAD + 3-oxopropanoate => acetyl-CoA + carbon dioxide + NADH  (cytoplasm)
   Note: metabolites observed in metabolomics data (PR #156)

4. 3-Oxopropanoate:NADP+ oxidoreductase (decarboxylating, CoA-acetylating)
   coenzyme A + NADP(+) + 3-oxopropanoate => acetyl-CoA + carbon dioxide + NADPH  (cytoplasm)
   Note: metabolites observed in metabolomics data (PR #156)

Genes: HFD1, ALD3, ALD2

Subsystem: Beta-alanine metabolism